AGORA2 Staphylococcus aureus LVP5: Purine catabolism
Organism: Staphylococcus aureus LVP5
10 reactions and 9 genes.

1. 5aizc decarboxylase, EC 4.1.1.21
   5-amino-1-(5-phospho-D-ribosyl)imidazole-4-carboxylate + H+ → 5-amino-1-(5-phospho-D-ribosyl)imidazole + CO2  (cytosol)
   Genes: (G350_RS0108295 and G350_RS0108290) or G350_RS0108290 or G350_RS0108295
   MetaNetX MNXR81638

2. adenosine hydrolase, EC 3.2.2.8
   Adenosine + H2O → Adenine + D-ribose  (cytosol)
   Genes: G350_RS0110820
   MetaNetX MNXR68287

3. Purine-Nucleoside Phosphorylase (Deoxyadenosine), EC 2.4.2.1
   2-deoxyadenosine + phosphate ⇌ 2-Deoxy-D-ribose 1-phosphate + Adenine  (cytosol)
   Genes: G350_RS0112930 or G350_RS0111350
   Rhea 27745; KEGG R02557; MetaNetX MNXR103344

4. Purine-Nucleoside Phosphorylase (Deoxyguanosine), EC 2.4.2.1, 2.4.2.4
   Deoxyguanosine + phosphate ⇌ 2-Deoxy-D-ribose 1-phosphate + Guanine  (cytosol)
   Genes: G350_RS0112930 or G350_RS0111350
   Rhea 27741; KEGG R01969; MetaNetX MNXR103346

5. Purine-Nucleoside Phosphorylase (Deoxyinosine), EC 2.4.2.1, 2.4.2.4
   Deoxyinosine + phosphate ⇌ 2-Deoxy-D-ribose 1-phosphate + Hypoxanthine  (cytosol)
   Genes: G350_RS0112930 or G350_RS0111350
   Rhea 27753; KEGG R02748; MetaNetX MNXR103348

6. Purine-Nucleoside Phosphorylase (Inosine), EC 2.4.2.1, 2.4.2.15
   Inosine + phosphate ⇌ Hypoxanthine + alpha-D-Ribose 1-phosphate  (cytosol)
   Genes: G350_RS0111350 or G350_RS0112930
   Rhea 27649; KEGG R01863; MetaNetX MNXR103347

7. Purine-Nucleoside Phosphorylase (Guanosine), EC 2.4.2.1, 2.4.2.15
   Guanosine + phosphate ⇌ Guanine + alpha-D-Ribose 1-phosphate  (cytosol)
   Genes: G350_RS0111350 or G350_RS0112930
   Rhea 13236; KEGG R02147; MetaNetX MNXR103345

8. 5-Nucleotidase (IMP), EC 3.1.3.5, 3.1.3.99
   H2O + IMP → Inosine + phosphate  (cytosol)
   Genes: G350_RS0111645
   Rhea 27721; KEGG R01126; MetaNetX MNXR102030

9. xanthine phosphoribosyltransferase, EC 2.4.2.22, 2.4.2.8
   5-Phospho-alpha-D-ribose 1-diphosphate + Xanthine → Diphosphate + Xanthosine 5-phosphate  (cytosol)
   Genes: 1278075.4.1840.peg
   KEGG R02142; MetaNetX MNXR105243

10. Xanthine phosphoribosyltransferase, reversible, EC 2.4.2.22, 2.4.2.8
   Diphosphate + Xanthosine 5-phosphate ⇌ 5-Phospho-alpha-D-ribose 1-diphosphate + Xanthine  (cytosol)
   Genes: G350_RS0112410 or G350_RS0110010
   MetaNetX MNXR70076

Genes: G350_RS0108295, G350_RS0108290, G350_RS0110820, G350_RS0111645, G350_RS0112930, G350_RS0111350, 1278075.4.1840.peg, G350_RS0112410, G350_RS0110010